Prostaglandin biosynthesis in Homo sapiens
Subsystem of ecModel (SysBioChalmers/EnzymeConstrained_humanModels), a genome-scale metabolic model of Homo sapiens. It holds 220 reactions and 27 genes.

reaction | equation | compartment | EC | gene rule | PMID
(arm) | arachidonate + 2 O2 → pmet_HMR_1305 | endoplasmic reticulum | - | PTGS2 or PTGS1 | -
(No1) | 5.2659e-08 prot_P35354 [extracellular] + pmet_HMR_1305 [endoplasmic reticulum] → prostaglandin G2 [endoplasmic reticulum] | several | - | PTGS2 | -
(arm) | 2 H+ + prostaglandin G2 → pmet_HMR_1307 | endoplasmic reticulum | - | PTGS2 or PTGS1 | -
(No1) | 5.2659e-08 prot_P35354 [extracellular] + pmet_HMR_1307 [endoplasmic reticulum] → H2O [endoplasmic reticulum] + prostaglandin H2 [endoplasmic reticulum] | several | - | PTGS2 | -
(No1) | prostaglandin H2 [endoplasmic reticulum] + 1.025e-05 prot_P24557 [extracellular] → thromboxane A2 [endoplasmic reticulum] | several | - | TBXAS1 | -
(No2) | 5.2659e-08 prot_P23219 [extracellular] + pmet_HMR_1307 [endoplasmic reticulum] → H2O [endoplasmic reticulum] + prostaglandin H2 [endoplasmic reticulum] | several | - | PTGS1 | -
(No2) | 5.2659e-08 prot_P23219 [extracellular] + pmet_HMR_1305 [endoplasmic reticulum] → prostaglandin G2 [endoplasmic reticulum] | several | - | PTGS1 | -
(arm) | dihomo-gamma-linolenate + 2 O2 → pmet_HMR_1390 | cytosol | - | PTGS2 or PTGS1 | -
(No1) | 5.2659e-08 prot_P35354 [extracellular] + pmet_HMR_1390 [cytosol] → prostaglandin G1 [cytosol] | several | - | PTGS2 | -
(No2) | 5.2659e-08 prot_P23219 [extracellular] + pmet_HMR_1390 [cytosol] → prostaglandin G1 [cytosol] | several | - | PTGS1 | -
(arm) | dihomo-gamma-linolenate + 2 O2 → pmet_HMR_1391 | endoplasmic reticulum | - | PTGS2 or PTGS1 | -
(No1) | 5.2659e-08 prot_P35354 [extracellular] + pmet_HMR_1391 [endoplasmic reticulum] → prostaglandin G1 [endoplasmic reticulum] | several | - | PTGS2 | -
(arm) | 2 H+ + prostaglandin G1 → pmet_HMR_1393 | endoplasmic reticulum | - | PTGS2 or PTGS1 | -
(No1) | 5.2659e-08 prot_P35354 [extracellular] + pmet_HMR_1393 [endoplasmic reticulum] → H2O [endoplasmic reticulum] + prostaglandin H1 [endoplasmic reticulum] | several | - | PTGS2 | -
(reversible) (arm) | H2O + prostaglandin H1 → pmet_HMR_1393_REV | endoplasmic reticulum | - | PTGS2 or PTGS1 | -
(reversible) (No1) | 5.2659e-08 prot_P35354 [extracellular] + pmet_HMR_1393_REV [endoplasmic reticulum] → 2 H+ [endoplasmic reticulum] + prostaglandin G1 [endoplasmic reticulum] | several | - | PTGS2 | -
(reversible) (No2) | 5.2659e-08 prot_P23219 [extracellular] + pmet_HMR_1393_REV [endoplasmic reticulum] → 2 H+ [endoplasmic reticulum] + prostaglandin G1 [endoplasmic reticulum] | several | - | PTGS1 | -
(No2) | 5.2659e-08 prot_P23219 [extracellular] + pmet_HMR_1393 [endoplasmic reticulum] → H2O [endoplasmic reticulum] + prostaglandin H1 [endoplasmic reticulum] | several | - | PTGS1 | -
(No2) | 5.2659e-08 prot_P23219 [extracellular] + pmet_HMR_1391 [endoplasmic reticulum] → prostaglandin G1 [endoplasmic reticulum] | several | - | PTGS1 | -
HMR 1332 | H2O + prostaglandin J2 → prostaglandin D2 | cytosol | - | - | -
(reversible) | prostaglandin D2 → H2O + prostaglandin J2 | cytosol | - | - | -
(reversible) | prostaglandin J2 → 15-deoxy-prostaglandin J2 + H2O | cytosol | - | - | -
HMR_1375 | 15-deoxy-prostaglandin J2 + H2O → prostaglandin J2 | cytosol | - | - | -
(arm) | GSH + prostaglandin J2 → pmet_HMR_1367 | cytosol | - | MGST1 or GSTP1 or MGST2 or GSTT2 or GSTZ1 or GSTT2B or GSTM1 or GSTM3 or MGST3 or PTGES or GSTO1 or GSTM4 or GSTA4 or AKR1C3 or GSTK1 or GSTM2 | -
(No1) | 2.0276e-07 prot_P10620 [extracellular] + pmet_HMR_1367 [cytosol] → S-(PGJ2)-glutathione [cytosol] | several | - | MGST1 | -
(reversible) (arm) | S-(PGJ2)-glutathione → pmet_HMR_1367_REV | cytosol | - | MGST1 or GSTP1 or MGST2 or GSTT2 or GSTZ1 or GSTT2B or GSTM1 or GSTM3 or MGST3 or PTGES or GSTO1 or GSTM4 or GSTA4 or AKR1C3 or GSTK1 or GSTM2 | -
(reversible) (No1) | 2.8935e-08 prot_P10620 [extracellular] + pmet_HMR_1367_REV [cytosol] → GSH [cytosol] + prostaglandin J2 [cytosol] | several | - | MGST1 | -
(arm) | GSH + prostaglandin A2 → pmet_HMR_1370 | cytosol | - | MGST1 or GSTP1 or MGST2 or GSTT2 or GSTZ1 or GSTT2B or GSTM1 or GSTM3 or MGST3 or PTGES or GSTO1 or GSTM4 or GSTA4 or GSTK1 or GSTM2 | -
(No1) | 2.0276e-07 prot_P10620 [extracellular] + pmet_HMR_1370 [cytosol] → S-(PGA2)-glutathione [cytosol] | several | - | MGST1 | -
(reversible) (arm) | S-(PGA2)-glutathione → pmet_HMR_1370_REV | cytosol | - | MGST1 or GSTP1 or MGST2 or GSTT2 or GSTZ1 or GSTT2B or GSTM1 or GSTM3 or MGST3 or PTGES or GSTO1 or GSTM4 or GSTA4 or GSTK1 or GSTM2 | -
(reversible) (No1) | 2.8935e-08 prot_P10620 [extracellular] + pmet_HMR_1370_REV [cytosol] → GSH [cytosol] + prostaglandin A2 [cytosol] | several | - | MGST1 | -
(arm) | delta-12-prostaglandin J2 + GSH → pmet_HMR_1379 | cytosol | - | MGST1 or GSTP1 or MGST2 or GSTT2 or GSTZ1 or GSTT2B or GSTM1 or GSTM3 or MGST3 or PTGES or GSTO1 or GSTM4 or GSTA4 or GSTK1 or GSTM2 | -
(No1) | 2.0276e-07 prot_P10620 [extracellular] + pmet_HMR_1379 [cytosol] → S-(9-deoxy-delta9,12-PGD2)-glutathione [cytosol] | several | - | MGST1 | -
(No1) | H+ [cytosol] + NADPH [cytosol] + S-(9-deoxy-delta9,12-PGD2)-glutathione [cytosol] + 0.0036075 prot_P42330 [extracellular] → NADP+ [cytosol] + S-(11-OH-9-deoxy-delta9,12-PGD2)-glutathione [cytosol] | several | - | AKR1C3 | -
(reversible) (No1) | NADP+ [cytosol] + S-(11-OH-9-deoxy-delta9,12-PGD2)-glutathione [cytosol] + 1.1067e-06 prot_P42330 [extracellular] → H+ [cytosol] + NADPH [cytosol] + S-(9-deoxy-delta9,12-PGD2)-glutathione [cytosol] | several | - | AKR1C3 | -
(reversible) (arm) | S-(9-deoxy-delta9,12-PGD2)-glutathione → pmet_HMR_1379_REV | cytosol | - | MGST1 or GSTP1 or MGST2 or GSTT2 or GSTZ1 or GSTT2B or GSTM1 or GSTM3 or MGST3 or PTGES or GSTO1 or GSTM4 or GSTA4 or GSTK1 or GSTM2 | -
(reversible) (No1) | 2.8935e-08 prot_P10620 [extracellular] + pmet_HMR_1379_REV [cytosol] → delta-12-prostaglandin J2 [cytosol] + GSH [cytosol] | several | - | MGST1 | -
(arm) | 9-deoxy-delta12-PGD2 + GSH → pmet_HMR_1384 | cytosol | - | MGST1 or GSTP1 or MGST2 or GSTT2 or GSTZ1 or GSTT2B or GSTM1 or GSTM3 or MGST3 or PTGES or GSTO1 or GSTM4 or GSTA4 or GSTK1 or GSTM2 | -
(No1) | 2.0276e-07 prot_P10620 [extracellular] + pmet_HMR_1384 [cytosol] → S-(9-deoxy-delta12-PGD2)-glutathione [cytosol] | several | - | MGST1 | -
(No1) | H+ [cytosol] + NADPH [cytosol] + S-(9-deoxy-delta12-PGD2)-glutathione [cytosol] + 0.0036075 prot_P42330 [extracellular] → NADP+ [cytosol] + S-(11-hydroxy-9-deoxy-delta12-PGD2)-glutathione [cytosol] | several | - | AKR1C3 | -
(reversible) (No1) | NADP+ [cytosol] + S-(11-hydroxy-9-deoxy-delta12-PGD2)-glutathione [cytosol] + 1.1067e-06 prot_P42330 [extracellular] → H+ [cytosol] + NADPH [cytosol] + S-(9-deoxy-delta12-PGD2)-glutathione [cytosol] | several | - | AKR1C3 | -
(reversible) (arm) | S-(9-deoxy-delta12-PGD2)-glutathione → pmet_HMR_1384_REV | cytosol | - | MGST1 or GSTP1 or MGST2 or GSTT2 or GSTZ1 or GSTT2B or GSTM1 or GSTM3 or MGST3 or PTGES or GSTO1 or GSTM4 or GSTA4 or GSTK1 or GSTM2 | -
(reversible) (No1) | 2.8935e-08 prot_P10620 [extracellular] + pmet_HMR_1384_REV [cytosol] → 9-deoxy-delta12-PGD2 [cytosol] + GSH [cytosol] | several | - | MGST1 | -
(arm) | GSH + prostaglandin A1 → pmet_HMR_1398 | cytosol | - | MGST1 or GSTP1 or MGST2 or GSTT2 or GSTZ1 or GSTT2B or GSTM1 or GSTM3 or MGST3 or PTGES or GSTO1 or GSTM4 or GSTA4 or GSTK1 or GSTM2 | -
(No1) | 2.0276e-07 prot_P10620 [extracellular] + pmet_HMR_1398 [cytosol] → S-(PGA1)-glutathione [cytosol] | several | - | MGST1 | -
(reversible) (arm) | S-(PGA1)-glutathione → pmet_HMR_1398_REV | cytosol | - | MGST1 or GSTP1 or MGST2 or GSTT2 or GSTZ1 or GSTT2B or GSTM1 or GSTM3 or MGST3 or PTGES or GSTO1 or GSTM4 or GSTA4 or GSTK1 or GSTM2 | -
(reversible) (No1) | 2.8935e-08 prot_P10620 [extracellular] + pmet_HMR_1398_REV [cytosol] → GSH [cytosol] + prostaglandin A1 [cytosol] | several | - | MGST1 | -
(arm) | H2O + prostaglandin A1 → pmet_HMR_1395 | cytosol | - | RPP14 or SCARF2 | -
(No1) | 0.00021368 prot_O95059 [extracellular] + pmet_HMR_1395 [cytosol] → prostaglandin E1 [cytosol] | several | - | RPP14 | -
(arm) | prostaglandin E1 → pmet_HMR_1394 | cytosol | - | PTGES3 or PTGES2 or PTGES | -
(No1) | 3.7037e-06 prot_Q15185 [extracellular] + pmet_HMR_1394 [cytosol] → prostaglandin H1 [cytosol] | several | - | PTGES3 | -
(reversible) (arm) | prostaglandin H1 → pmet_HMR_1394_REV | cytosol | - | PTGES3 or PTGES2 or PTGES | -
(reversible) (No1) | 3.7037e-06 prot_Q15185 [extracellular] + pmet_HMR_1394_REV [cytosol] → prostaglandin E1 [cytosol] | several | - | PTGES3 | -
(reversible) (arm) | prostaglandin E1 → pmet_HMR_1395_REV | cytosol | - | RPP14 or SCARF2 | -
(reversible) (No1) | 0.00021368 prot_O95059 [extracellular] + pmet_HMR_1395_REV [cytosol] → H2O [cytosol] + prostaglandin A1 [cytosol] | several | - | RPP14 | -
(reversible) (No2) | 0.00021368 prot_Q96GP6 [extracellular] + pmet_HMR_1395_REV [cytosol] → H2O [cytosol] + prostaglandin A1 [cytosol] | several | - | SCARF2 | -
(reversible) (No2) | 3.7037e-06 prot_Q9H7Z7 [extracellular] + pmet_HMR_1394_REV [cytosol] → prostaglandin E1 [cytosol] | several | - | PTGES2 | -
(reversible) (No3) | 3.7037e-06 prot_O14684 [extracellular] + pmet_HMR_1394_REV [cytosol] → prostaglandin E1 [cytosol] | several | - | PTGES | -
(No2) | 3.7037e-06 prot_Q9H7Z7 [extracellular] + pmet_HMR_1394 [cytosol] → prostaglandin H1 [cytosol] | several | - | PTGES2 | -
(No3) | 3.7037e-06 prot_O14684 [extracellular] + pmet_HMR_1394 [cytosol] → prostaglandin H1 [cytosol] | several | - | PTGES | -
(No2) | 0.00021368 prot_Q96GP6 [extracellular] + pmet_HMR_1395 [cytosol] → prostaglandin E1 [cytosol] | several | - | SCARF2 | -
(reversible) (No2) | 2.8935e-08 prot_P09211 [extracellular] + pmet_HMR_1398_REV [cytosol] → GSH [cytosol] + prostaglandin A1 [cytosol] | several | - | GSTP1 | -
(reversible) (No3) | 2.8935e-08 prot_Q99735 [extracellular] + pmet_HMR_1398_REV [cytosol] → GSH [cytosol] + prostaglandin A1 [cytosol] | several | - | MGST2 | -
(reversible) (No4) | 2.8935e-08 prot_O43708 [extracellular] + pmet_HMR_1398_REV [cytosol] → GSH [cytosol] + prostaglandin A1 [cytosol] | several | - | GSTZ1 | -
(reversible) (No5) | 2.8935e-08 prot_P0CG30 [extracellular] + pmet_HMR_1398_REV [cytosol] → GSH [cytosol] + prostaglandin A1 [cytosol] | several | - | GSTT2B | -
(reversible) (No6) | 2.8935e-08 prot_P09488 [extracellular] + pmet_HMR_1398_REV [cytosol] → GSH [cytosol] + prostaglandin A1 [cytosol] | several | - | GSTM1 | -
(reversible) (No7) | 2.8935e-08 prot_P21266 [extracellular] + pmet_HMR_1398_REV [cytosol] → GSH [cytosol] + prostaglandin A1 [cytosol] | several | - | GSTM3 | -
(reversible) (No8) | 2.8935e-08 prot_O14880 [extracellular] + pmet_HMR_1398_REV [cytosol] → GSH [cytosol] + prostaglandin A1 [cytosol] | several | - | MGST3 | -
(reversible) (No9) | 3.7037e-06 prot_O14684 [extracellular] + pmet_HMR_1398_REV [cytosol] → GSH [cytosol] + prostaglandin A1 [cytosol] | several | - | PTGES | -
(reversible) (No10) | 2.8935e-08 prot_P78417 [extracellular] + pmet_HMR_1398_REV [cytosol] → GSH [cytosol] + prostaglandin A1 [cytosol] | several | - | GSTO1 | -
(reversible) (No11) | 2.8935e-08 prot_Q03013 [extracellular] + pmet_HMR_1398_REV [cytosol] → GSH [cytosol] + prostaglandin A1 [cytosol] | several | - | GSTM4 | -
(reversible) (No12) | 2.8935e-08 prot_O15217 [extracellular] + pmet_HMR_1398_REV [cytosol] → GSH [cytosol] + prostaglandin A1 [cytosol] | several | - | GSTA4 | -
(reversible) (No13) | 2.8935e-08 prot_Q9Y2Q3 [extracellular] + pmet_HMR_1398_REV [cytosol] → GSH [cytosol] + prostaglandin A1 [cytosol] | several | - | GSTK1 | -
(reversible) (No14) | 2.8935e-08 prot_P28161 [extracellular] + pmet_HMR_1398_REV [cytosol] → GSH [cytosol] + prostaglandin A1 [cytosol] | several | - | GSTM2 | -
(No2) | 2.0276e-07 prot_P09211 [extracellular] + pmet_HMR_1398 [cytosol] → S-(PGA1)-glutathione [cytosol] | several | - | GSTP1 | -
(No3) | 2.0276e-07 prot_Q99735 [extracellular] + pmet_HMR_1398 [cytosol] → S-(PGA1)-glutathione [cytosol] | several | - | MGST2 | -
(No4) | 2.0276e-07 prot_O43708 [extracellular] + pmet_HMR_1398 [cytosol] → S-(PGA1)-glutathione [cytosol] | several | - | GSTZ1 | -
(No5) | 2.0276e-07 prot_P0CG30 [extracellular] + pmet_HMR_1398 [cytosol] → S-(PGA1)-glutathione [cytosol] | several | - | GSTT2B | -
(No6) | 2.0276e-07 prot_P09488 [extracellular] + pmet_HMR_1398 [cytosol] → S-(PGA1)-glutathione [cytosol] | several | - | GSTM1 | -
(No7) | 2.0276e-07 prot_P21266 [extracellular] + pmet_HMR_1398 [cytosol] → S-(PGA1)-glutathione [cytosol] | several | - | GSTM3 | -
(No8) | 2.0276e-07 prot_O14880 [extracellular] + pmet_HMR_1398 [cytosol] → S-(PGA1)-glutathione [cytosol] | several | - | MGST3 | -
(No9) | 3.7037e-06 prot_O14684 [extracellular] + pmet_HMR_1398 [cytosol] → S-(PGA1)-glutathione [cytosol] | several | - | PTGES | -
(No10) | 2.0276e-07 prot_P78417 [extracellular] + pmet_HMR_1398 [cytosol] → S-(PGA1)-glutathione [cytosol] | several | - | GSTO1 | -
(No11) | 2.0276e-07 prot_Q03013 [extracellular] + pmet_HMR_1398 [cytosol] → S-(PGA1)-glutathione [cytosol] | several | - | GSTM4 | -
(No12) | 2.0276e-07 prot_O15217 [extracellular] + pmet_HMR_1398 [cytosol] → S-(PGA1)-glutathione [cytosol] | several | - | GSTA4 | -
(No13) | 2.0276e-07 prot_Q9Y2Q3 [extracellular] + pmet_HMR_1398 [cytosol] → S-(PGA1)-glutathione [cytosol] | several | - | GSTK1 | -
(No14) | 2.0276e-07 prot_P28161 [extracellular] + pmet_HMR_1398 [cytosol] → S-(PGA1)-glutathione [cytosol] | several | - | GSTM2 | -
(reversible) (No2) | 2.8935e-08 prot_P09211 [extracellular] + pmet_HMR_1384_REV [cytosol] → 9-deoxy-delta12-PGD2 [cytosol] + GSH [cytosol] | several | - | GSTP1 | -
(reversible) (No3) | 2.8935e-08 prot_Q99735 [extracellular] + pmet_HMR_1384_REV [cytosol] → 9-deoxy-delta12-PGD2 [cytosol] + GSH [cytosol] | several | - | MGST2 | -
(reversible) (No4) | 2.8935e-08 prot_O43708 [extracellular] + pmet_HMR_1384_REV [cytosol] → 9-deoxy-delta12-PGD2 [cytosol] + GSH [cytosol] | several | - | GSTZ1 | -
(reversible) (No5) | 2.8935e-08 prot_P0CG30 [extracellular] + pmet_HMR_1384_REV [cytosol] → 9-deoxy-delta12-PGD2 [cytosol] + GSH [cytosol] | several | - | GSTT2B | -
(reversible) (No6) | 2.8935e-08 prot_P09488 [extracellular] + pmet_HMR_1384_REV [cytosol] → 9-deoxy-delta12-PGD2 [cytosol] + GSH [cytosol] | several | - | GSTM1 | -
(reversible) (No7) | 2.8935e-08 prot_P21266 [extracellular] + pmet_HMR_1384_REV [cytosol] → 9-deoxy-delta12-PGD2 [cytosol] + GSH [cytosol] | several | - | GSTM3 | -
(reversible) (No8) | 2.8935e-08 prot_O14880 [extracellular] + pmet_HMR_1384_REV [cytosol] → 9-deoxy-delta12-PGD2 [cytosol] + GSH [cytosol] | several | - | MGST3 | -
(reversible) (No9) | 3.7037e-06 prot_O14684 [extracellular] + pmet_HMR_1384_REV [cytosol] → 9-deoxy-delta12-PGD2 [cytosol] + GSH [cytosol] | several | - | PTGES | -
(reversible) (No10) | 2.8935e-08 prot_P78417 [extracellular] + pmet_HMR_1384_REV [cytosol] → 9-deoxy-delta12-PGD2 [cytosol] + GSH [cytosol] | several | - | GSTO1 | -
(reversible) (No11) | 2.8935e-08 prot_Q03013 [extracellular] + pmet_HMR_1384_REV [cytosol] → 9-deoxy-delta12-PGD2 [cytosol] + GSH [cytosol] | several | - | GSTM4 | -
(reversible) (No12) | 2.8935e-08 prot_O15217 [extracellular] + pmet_HMR_1384_REV [cytosol] → 9-deoxy-delta12-PGD2 [cytosol] + GSH [cytosol] | several | - | GSTA4 | -
(reversible) (No13) | 2.8935e-08 prot_Q9Y2Q3 [extracellular] + pmet_HMR_1384_REV [cytosol] → 9-deoxy-delta12-PGD2 [cytosol] + GSH [cytosol] | several | - | GSTK1 | -
(reversible) (No14) | 2.8935e-08 prot_P28161 [extracellular] + pmet_HMR_1384_REV [cytosol] → 9-deoxy-delta12-PGD2 [cytosol] + GSH [cytosol] | several | - | GSTM2 | -
(No2) | 2.0276e-07 prot_P09211 [extracellular] + pmet_HMR_1384 [cytosol] → S-(9-deoxy-delta12-PGD2)-glutathione [cytosol] | several | - | GSTP1 | -
(No3) | 2.0276e-07 prot_Q99735 [extracellular] + pmet_HMR_1384 [cytosol] → S-(9-deoxy-delta12-PGD2)-glutathione [cytosol] | several | - | MGST2 | -
(No4) | 2.0276e-07 prot_O43708 [extracellular] + pmet_HMR_1384 [cytosol] → S-(9-deoxy-delta12-PGD2)-glutathione [cytosol] | several | - | GSTZ1 | -
(No5) | 2.0276e-07 prot_P0CG30 [extracellular] + pmet_HMR_1384 [cytosol] → S-(9-deoxy-delta12-PGD2)-glutathione [cytosol] | several | - | GSTT2B | -
(No6) | 2.0276e-07 prot_P09488 [extracellular] + pmet_HMR_1384 [cytosol] → S-(9-deoxy-delta12-PGD2)-glutathione [cytosol] | several | - | GSTM1 | -
(No7) | 2.0276e-07 prot_P21266 [extracellular] + pmet_HMR_1384 [cytosol] → S-(9-deoxy-delta12-PGD2)-glutathione [cytosol] | several | - | GSTM3 | -
(No8) | 2.0276e-07 prot_O14880 [extracellular] + pmet_HMR_1384 [cytosol] → S-(9-deoxy-delta12-PGD2)-glutathione [cytosol] | several | - | MGST3 | -
(No9) | 3.7037e-06 prot_O14684 [extracellular] + pmet_HMR_1384 [cytosol] → S-(9-deoxy-delta12-PGD2)-glutathione [cytosol] | several | - | PTGES | -
(No10) | 2.0276e-07 prot_P78417 [extracellular] + pmet_HMR_1384 [cytosol] → S-(9-deoxy-delta12-PGD2)-glutathione [cytosol] | several | - | GSTO1 | -
(No11) | 2.0276e-07 prot_Q03013 [extracellular] + pmet_HMR_1384 [cytosol] → S-(9-deoxy-delta12-PGD2)-glutathione [cytosol] | several | - | GSTM4 | -
(No12) | 2.0276e-07 prot_O15217 [extracellular] + pmet_HMR_1384 [cytosol] → S-(9-deoxy-delta12-PGD2)-glutathione [cytosol] | several | - | GSTA4 | -
(No13) | 2.0276e-07 prot_Q9Y2Q3 [extracellular] + pmet_HMR_1384 [cytosol] → S-(9-deoxy-delta12-PGD2)-glutathione [cytosol] | several | - | GSTK1 | -
(No14) | 2.0276e-07 prot_P28161 [extracellular] + pmet_HMR_1384 [cytosol] → S-(9-deoxy-delta12-PGD2)-glutathione [cytosol] | several | - | GSTM2 | -
(reversible) (No2) | 2.8935e-08 prot_P09211 [extracellular] + pmet_HMR_1379_REV [cytosol] → delta-12-prostaglandin J2 [cytosol] + GSH [cytosol] | several | - | GSTP1 | -
(reversible) (No3) | 2.8935e-08 prot_Q99735 [extracellular] + pmet_HMR_1379_REV [cytosol] → delta-12-prostaglandin J2 [cytosol] + GSH [cytosol] | several | - | MGST2 | -
(reversible) (No4) | 2.8935e-08 prot_O43708 [extracellular] + pmet_HMR_1379_REV [cytosol] → delta-12-prostaglandin J2 [cytosol] + GSH [cytosol] | several | - | GSTZ1 | -
(reversible) (No5) | 2.8935e-08 prot_P0CG30 [extracellular] + pmet_HMR_1379_REV [cytosol] → delta-12-prostaglandin J2 [cytosol] + GSH [cytosol] | several | - | GSTT2B | -
(reversible) (No6) | 2.8935e-08 prot_P09488 [extracellular] + pmet_HMR_1379_REV [cytosol] → delta-12-prostaglandin J2 [cytosol] + GSH [cytosol] | several | - | GSTM1 | -
(reversible) (No7) | 2.8935e-08 prot_P21266 [extracellular] + pmet_HMR_1379_REV [cytosol] → delta-12-prostaglandin J2 [cytosol] + GSH [cytosol] | several | - | GSTM3 | -
(reversible) (No8) | 2.8935e-08 prot_O14880 [extracellular] + pmet_HMR_1379_REV [cytosol] → delta-12-prostaglandin J2 [cytosol] + GSH [cytosol] | several | - | MGST3 | -
(reversible) (No9) | 3.7037e-06 prot_O14684 [extracellular] + pmet_HMR_1379_REV [cytosol] → delta-12-prostaglandin J2 [cytosol] + GSH [cytosol] | several | - | PTGES | -
(reversible) (No10) | 2.8935e-08 prot_P78417 [extracellular] + pmet_HMR_1379_REV [cytosol] → delta-12-prostaglandin J2 [cytosol] + GSH [cytosol] | several | - | GSTO1 | -
(reversible) (No11) | 2.8935e-08 prot_Q03013 [extracellular] + pmet_HMR_1379_REV [cytosol] → delta-12-prostaglandin J2 [cytosol] + GSH [cytosol] | several | - | GSTM4 | -
(reversible) (No12) | 2.8935e-08 prot_O15217 [extracellular] + pmet_HMR_1379_REV [cytosol] → delta-12-prostaglandin J2 [cytosol] + GSH [cytosol] | several | - | GSTA4 | -
(reversible) (No13) | 2.8935e-08 prot_Q9Y2Q3 [extracellular] + pmet_HMR_1379_REV [cytosol] → delta-12-prostaglandin J2 [cytosol] + GSH [cytosol] | several | - | GSTK1 | -
(reversible) (No14) | 2.8935e-08 prot_P28161 [extracellular] + pmet_HMR_1379_REV [cytosol] → delta-12-prostaglandin J2 [cytosol] + GSH [cytosol] | several | - | GSTM2 | -
(No2) | 2.0276e-07 prot_P09211 [extracellular] + pmet_HMR_1379 [cytosol] → S-(9-deoxy-delta9,12-PGD2)-glutathione [cytosol] | several | - | GSTP1 | -
(No3) | 2.0276e-07 prot_Q99735 [extracellular] + pmet_HMR_1379 [cytosol] → S-(9-deoxy-delta9,12-PGD2)-glutathione [cytosol] | several | - | MGST2 | -
(No4) | 2.0276e-07 prot_O43708 [extracellular] + pmet_HMR_1379 [cytosol] → S-(9-deoxy-delta9,12-PGD2)-glutathione [cytosol] | several | - | GSTZ1 | -
(No5) | 2.0276e-07 prot_P0CG30 [extracellular] + pmet_HMR_1379 [cytosol] → S-(9-deoxy-delta9,12-PGD2)-glutathione [cytosol] | several | - | GSTT2B | -
(No6) | 2.0276e-07 prot_P09488 [extracellular] + pmet_HMR_1379 [cytosol] → S-(9-deoxy-delta9,12-PGD2)-glutathione [cytosol] | several | - | GSTM1 | -
(No7) | 2.0276e-07 prot_P21266 [extracellular] + pmet_HMR_1379 [cytosol] → S-(9-deoxy-delta9,12-PGD2)-glutathione [cytosol] | several | - | GSTM3 | -
(No8) | 2.0276e-07 prot_O14880 [extracellular] + pmet_HMR_1379 [cytosol] → S-(9-deoxy-delta9,12-PGD2)-glutathione [cytosol] | several | - | MGST3 | -
(No9) | 3.7037e-06 prot_O14684 [extracellular] + pmet_HMR_1379 [cytosol] → S-(9-deoxy-delta9,12-PGD2)-glutathione [cytosol] | several | - | PTGES | -
(No10) | 2.0276e-07 prot_P78417 [extracellular] + pmet_HMR_1379 [cytosol] → S-(9-deoxy-delta9,12-PGD2)-glutathione [cytosol] | several | - | GSTO1 | -
(No11) | 2.0276e-07 prot_Q03013 [extracellular] + pmet_HMR_1379 [cytosol] → S-(9-deoxy-delta9,12-PGD2)-glutathione [cytosol] | several | - | GSTM4 | -
(No12) | 2.0276e-07 prot_O15217 [extracellular] + pmet_HMR_1379 [cytosol] → S-(9-deoxy-delta9,12-PGD2)-glutathione [cytosol] | several | - | GSTA4 | -
(No13) | 2.0276e-07 prot_Q9Y2Q3 [extracellular] + pmet_HMR_1379 [cytosol] → S-(9-deoxy-delta9,12-PGD2)-glutathione [cytosol] | several | - | GSTK1 | -
(No14) | 2.0276e-07 prot_P28161 [extracellular] + pmet_HMR_1379 [cytosol] → S-(9-deoxy-delta9,12-PGD2)-glutathione [cytosol] | several | - | GSTM2 | -
(arm) | H2O + prostaglandin A2 → pmet_HMR_1321 | cytosol | - | RPP14 or SCARF2 | -
(No1) | pmet_HMR_1321 [cytosol] + 0.00021368 prot_O95059 [extracellular] → prostaglandin E2 [cytosol] | several | - | RPP14 | -
(reversible) (arm) | prostaglandin E2 → pmet_HMR_1321_REV | cytosol | - | RPP14 or SCARF2 | -
(reversible) (No1) | 0.00021368 prot_O95059 [extracellular] + pmet_HMR_1321_REV [cytosol] → H2O [cytosol] + prostaglandin A2 [cytosol] | several | - | RPP14 | -
(reversible) (No2) | 0.00021368 prot_Q96GP6 [extracellular] + pmet_HMR_1321_REV [cytosol] → H2O [cytosol] + prostaglandin A2 [cytosol] | several | - | SCARF2 | -
(No2) | pmet_HMR_1321 [cytosol] + 0.00021368 prot_Q96GP6 [extracellular] → prostaglandin E2 [cytosol] | several | - | SCARF2 | -
(reversible) (No2) | 2.8935e-08 prot_P09211 [extracellular] + pmet_HMR_1370_REV [cytosol] → GSH [cytosol] + prostaglandin A2 [cytosol] | several | - | GSTP1 | -
(reversible) (No3) | 2.8935e-08 prot_Q99735 [extracellular] + pmet_HMR_1370_REV [cytosol] → GSH [cytosol] + prostaglandin A2 [cytosol] | several | - | MGST2 | -
(reversible) (No4) | 2.8935e-08 prot_O43708 [extracellular] + pmet_HMR_1370_REV [cytosol] → GSH [cytosol] + prostaglandin A2 [cytosol] | several | - | GSTZ1 | -
(reversible) (No5) | 2.8935e-08 prot_P0CG30 [extracellular] + pmet_HMR_1370_REV [cytosol] → GSH [cytosol] + prostaglandin A2 [cytosol] | several | - | GSTT2B | -
(reversible) (No6) | 2.8935e-08 prot_P09488 [extracellular] + pmet_HMR_1370_REV [cytosol] → GSH [cytosol] + prostaglandin A2 [cytosol] | several | - | GSTM1 | -
(reversible) (No7) | 2.8935e-08 prot_P21266 [extracellular] + pmet_HMR_1370_REV [cytosol] → GSH [cytosol] + prostaglandin A2 [cytosol] | several | - | GSTM3 | -
(reversible) (No8) | 2.8935e-08 prot_O14880 [extracellular] + pmet_HMR_1370_REV [cytosol] → GSH [cytosol] + prostaglandin A2 [cytosol] | several | - | MGST3 | -
(reversible) (No9) | 3.7037e-06 prot_O14684 [extracellular] + pmet_HMR_1370_REV [cytosol] → GSH [cytosol] + prostaglandin A2 [cytosol] | several | - | PTGES | -
(reversible) (No10) | 2.8935e-08 prot_P78417 [extracellular] + pmet_HMR_1370_REV [cytosol] → GSH [cytosol] + prostaglandin A2 [cytosol] | several | - | GSTO1 | -
(reversible) (No11) | 2.8935e-08 prot_Q03013 [extracellular] + pmet_HMR_1370_REV [cytosol] → GSH [cytosol] + prostaglandin A2 [cytosol] | several | - | GSTM4 | -
(reversible) (No12) | 2.8935e-08 prot_O15217 [extracellular] + pmet_HMR_1370_REV [cytosol] → GSH [cytosol] + prostaglandin A2 [cytosol] | several | - | GSTA4 | -
(reversible) (No13) | 2.8935e-08 prot_Q9Y2Q3 [extracellular] + pmet_HMR_1370_REV [cytosol] → GSH [cytosol] + prostaglandin A2 [cytosol] | several | - | GSTK1 | -
(reversible) (No14) | 2.8935e-08 prot_P28161 [extracellular] + pmet_HMR_1370_REV [cytosol] → GSH [cytosol] + prostaglandin A2 [cytosol] | several | - | GSTM2 | -
(No2) | 2.0276e-07 prot_P09211 [extracellular] + pmet_HMR_1370 [cytosol] → S-(PGA2)-glutathione [cytosol] | several | - | GSTP1 | -
(No3) | 2.0276e-07 prot_Q99735 [extracellular] + pmet_HMR_1370 [cytosol] → S-(PGA2)-glutathione [cytosol] | several | - | MGST2 | -
(No4) | 2.0276e-07 prot_O43708 [extracellular] + pmet_HMR_1370 [cytosol] → S-(PGA2)-glutathione [cytosol] | several | - | GSTZ1 | -
(No5) | 2.0276e-07 prot_P0CG30 [extracellular] + pmet_HMR_1370 [cytosol] → S-(PGA2)-glutathione [cytosol] | several | - | GSTT2B | -
(No6) | 2.0276e-07 prot_P09488 [extracellular] + pmet_HMR_1370 [cytosol] → S-(PGA2)-glutathione [cytosol] | several | - | GSTM1 | -
(No7) | 2.0276e-07 prot_P21266 [extracellular] + pmet_HMR_1370 [cytosol] → S-(PGA2)-glutathione [cytosol] | several | - | GSTM3 | -
(No8) | 2.0276e-07 prot_O14880 [extracellular] + pmet_HMR_1370 [cytosol] → S-(PGA2)-glutathione [cytosol] | several | - | MGST3 | -
(No9) | 3.7037e-06 prot_O14684 [extracellular] + pmet_HMR_1370 [cytosol] → S-(PGA2)-glutathione [cytosol] | several | - | PTGES | -
(No10) | 2.0276e-07 prot_P78417 [extracellular] + pmet_HMR_1370 [cytosol] → S-(PGA2)-glutathione [cytosol] | several | - | GSTO1 | -
(No11) | 2.0276e-07 prot_Q03013 [extracellular] + pmet_HMR_1370 [cytosol] → S-(PGA2)-glutathione [cytosol] | several | - | GSTM4 | -
(No12) | 2.0276e-07 prot_O15217 [extracellular] + pmet_HMR_1370 [cytosol] → S-(PGA2)-glutathione [cytosol] | several | - | GSTA4 | -
(No13) | 2.0276e-07 prot_Q9Y2Q3 [extracellular] + pmet_HMR_1370 [cytosol] → S-(PGA2)-glutathione [cytosol] | several | - | GSTK1 | -
(No14) | 2.0276e-07 prot_P28161 [extracellular] + pmet_HMR_1370 [cytosol] → S-(PGA2)-glutathione [cytosol] | several | - | GSTM2 | -
(reversible) (No2) | 2.8935e-08 prot_P09211 [extracellular] + pmet_HMR_1367_REV [cytosol] → GSH [cytosol] + prostaglandin J2 [cytosol] | several | - | GSTP1 | -
(reversible) (No3) | 2.8935e-08 prot_Q99735 [extracellular] + pmet_HMR_1367_REV [cytosol] → GSH [cytosol] + prostaglandin J2 [cytosol] | several | - | MGST2 | -
(reversible) (No4) | 2.8935e-08 prot_O43708 [extracellular] + pmet_HMR_1367_REV [cytosol] → GSH [cytosol] + prostaglandin J2 [cytosol] | several | - | GSTZ1 | -
(reversible) (No5) | 2.8935e-08 prot_P0CG30 [extracellular] + pmet_HMR_1367_REV [cytosol] → GSH [cytosol] + prostaglandin J2 [cytosol] | several | - | GSTT2B | -
(reversible) (No6) | 2.8935e-08 prot_P09488 [extracellular] + pmet_HMR_1367_REV [cytosol] → GSH [cytosol] + prostaglandin J2 [cytosol] | several | - | GSTM1 | -
(reversible) (No7) | 2.8935e-08 prot_P21266 [extracellular] + pmet_HMR_1367_REV [cytosol] → GSH [cytosol] + prostaglandin J2 [cytosol] | several | - | GSTM3 | -
(reversible) (No8) | 2.8935e-08 prot_O14880 [extracellular] + pmet_HMR_1367_REV [cytosol] → GSH [cytosol] + prostaglandin J2 [cytosol] | several | - | MGST3 | -
(reversible) (No9) | 3.7037e-06 prot_O14684 [extracellular] + pmet_HMR_1367_REV [cytosol] → GSH [cytosol] + prostaglandin J2 [cytosol] | several | - | PTGES | -
(reversible) (No10) | 2.8935e-08 prot_P78417 [extracellular] + pmet_HMR_1367_REV [cytosol] → GSH [cytosol] + prostaglandin J2 [cytosol] | several | - | GSTO1 | -
(reversible) (No11) | 2.8935e-08 prot_Q03013 [extracellular] + pmet_HMR_1367_REV [cytosol] → GSH [cytosol] + prostaglandin J2 [cytosol] | several | - | GSTM4 | -
(reversible) (No12) | 2.8935e-08 prot_O15217 [extracellular] + pmet_HMR_1367_REV [cytosol] → GSH [cytosol] + prostaglandin J2 [cytosol] | several | - | GSTA4 | -
(reversible) (No13) | 3.858e-09 prot_P42330 [extracellular] + pmet_HMR_1367_REV [cytosol] → GSH [cytosol] + prostaglandin J2 [cytosol] | several | - | AKR1C3 | -
(reversible) (No14) | 2.8935e-08 prot_Q9Y2Q3 [extracellular] + pmet_HMR_1367_REV [cytosol] → GSH [cytosol] + prostaglandin J2 [cytosol] | several | - | GSTK1 | -
(reversible) (No15) | 2.8935e-08 prot_P28161 [extracellular] + pmet_HMR_1367_REV [cytosol] → GSH [cytosol] + prostaglandin J2 [cytosol] | several | - | GSTM2 | -
(No2) | 2.0276e-07 prot_P09211 [extracellular] + pmet_HMR_1367 [cytosol] → S-(PGJ2)-glutathione [cytosol] | several | - | GSTP1 | -
(No3) | 2.0276e-07 prot_Q99735 [extracellular] + pmet_HMR_1367 [cytosol] → S-(PGJ2)-glutathione [cytosol] | several | - | MGST2 | -
(No4) | 2.0276e-07 prot_O43708 [extracellular] + pmet_HMR_1367 [cytosol] → S-(PGJ2)-glutathione [cytosol] | several | - | GSTZ1 | -
(No5) | 2.0276e-07 prot_P0CG30 [extracellular] + pmet_HMR_1367 [cytosol] → S-(PGJ2)-glutathione [cytosol] | several | - | GSTT2B | -
(No6) | 2.0276e-07 prot_P09488 [extracellular] + pmet_HMR_1367 [cytosol] → S-(PGJ2)-glutathione [cytosol] | several | - | GSTM1 | -
(No7) | 2.0276e-07 prot_P21266 [extracellular] + pmet_HMR_1367 [cytosol] → S-(PGJ2)-glutathione [cytosol] | several | - | GSTM3 | -
(No8) | 2.0276e-07 prot_O14880 [extracellular] + pmet_HMR_1367 [cytosol] → S-(PGJ2)-glutathione [cytosol] | several | - | MGST3 | -
(No9) | 3.7037e-06 prot_O14684 [extracellular] + pmet_HMR_1367 [cytosol] → S-(PGJ2)-glutathione [cytosol] | several | - | PTGES | -
(No10) | 2.0276e-07 prot_P78417 [extracellular] + pmet_HMR_1367 [cytosol] → S-(PGJ2)-glutathione [cytosol] | several | - | GSTO1 | -
(No11) | 2.0276e-07 prot_Q03013 [extracellular] + pmet_HMR_1367 [cytosol] → S-(PGJ2)-glutathione [cytosol] | several | - | GSTM4 | -
(No12) | 2.0276e-07 prot_O15217 [extracellular] + pmet_HMR_1367 [cytosol] → S-(PGJ2)-glutathione [cytosol] | several | - | GSTA4 | -
(No13) | 0.00019841 prot_P42330 [extracellular] + pmet_HMR_1367 [cytosol] → S-(PGJ2)-glutathione [cytosol] | several | - | AKR1C3 | -
(No14) | 2.0276e-07 prot_Q9Y2Q3 [extracellular] + pmet_HMR_1367 [cytosol] → S-(PGJ2)-glutathione [cytosol] | several | - | GSTK1 | -
(No15) | 2.0276e-07 prot_P28161 [extracellular] + pmet_HMR_1367 [cytosol] → S-(PGJ2)-glutathione [cytosol] | several | - | GSTM2 | -
(No1) | H+ [cytosol] + NADPH [cytosol] + prostaglandin D2 [cytosol] + 0.0036075 prot_P42330 [extracellular] → NADP+ [cytosol] + prostaglandin F2alpha [cytosol] | several | - | AKR1C3 | -
(No1) | NAD+ [cytosol] + prostaglandin F2alpha [cytosol] + 1.5288e-07 prot_P42330 [extracellular] → H+ [cytosol] + NADH [cytosol] + prostaglandin H2 [cytosol] | several | - | AKR1C3 | -
(arm) | prostaglandin H2 → pmet_HMR_1312 | cytosol | - | PTGES3 or PTGES2 or PTGES | -
(No1) | 5.5556e-06 prot_Q15185 [extracellular] + pmet_HMR_1312 [cytosol] → prostaglandin E2 [cytosol] | several | - | PTGES3 | -
(No2) | 5.5556e-06 prot_Q9H7Z7 [extracellular] + pmet_HMR_1312 [cytosol] → prostaglandin E2 [cytosol] | several | - | PTGES2 | -
(No3) | 5.5556e-06 prot_O14684 [extracellular] + pmet_HMR_1312 [cytosol] → prostaglandin E2 [cytosol] | several | - | PTGES | -
(reversible) (No1) | prostaglandin H2 [cytosol] + 1.025e-05 prot_P24557 [extracellular] → 12(S)-HHT [cytosol] + malonic-dialdehyde [cytosol] | several | - | TBXAS1 | -
(No1) | 12(S)-HHT [cytosol] + malonic-dialdehyde [cytosol] + 4.6764e-06 prot_P24557 [extracellular] → prostaglandin H2 [cytosol] | several | - | TBXAS1 | -
(No1) | NADP+ [cytosol] + prostaglandin F2alpha [cytosol] + 1.1067e-06 prot_P42330 [extracellular] → H+ [cytosol] + NADPH [cytosol] + prostaglandin H2 [cytosol] | several | - | AKR1C3 | -
(arm) | NADP+ + prostaglandin F2alpha → pmet_HMR_1327 | cytosol | - | DHRS4 or CBR1 or CBR3 or AKR1C3 | -
(No1) | 1.1431e-06 prot_Q9BTZ2 [extracellular] + pmet_HMR_1327 [cytosol] → H+ [cytosol] + NADPH [cytosol] + prostaglandin E2 [cytosol] | several | - | DHRS4 | -
(No2) | 1.1431e-06 prot_P16152 [extracellular] + pmet_HMR_1327 [cytosol] → H+ [cytosol] + NADPH [cytosol] + prostaglandin E2 [cytosol] | several | - | CBR1 | -
(No3) | 1.1431e-06 prot_O75828 [extracellular] + pmet_HMR_1327 [cytosol] → H+ [cytosol] + NADPH [cytosol] + prostaglandin E2 [cytosol] | several | - | CBR3 | -
(No4) | 1.1067e-06 prot_P42330 [extracellular] + pmet_HMR_1327 [cytosol] → H+ [cytosol] + NADPH [cytosol] + prostaglandin E2 [cytosol] | several | - | AKR1C3 | -
(reversible) (No1) | NADP+ [cytosol] + prostaglandin F2alpha [cytosol] + 1.1067e-06 prot_P42330 [extracellular] → H+ [cytosol] + NADPH [cytosol] + prostaglandin D2 [cytosol] | several | - | AKR1C3 | -
(No1) | arachidonate [cytosol] + ethanolamine [cytosol] + 3.0864e-05 prot_O00519 [extracellular] → anandamide [cytosol] + H2O [cytosol] | several | - | FAAH | -
(No1) | 2-arachidonoylglycerol [cytosol] + H2O [cytosol] + 3.0864e-05 prot_O00519 [extracellular] → arachidonate [cytosol] + glycerol [cytosol] + H+ [cytosol] | several | - | FAAH | -
(reversible) (No1) | arachidonate [cytosol] + glycerol [cytosol] + H+ [cytosol] + 3.0864e-05 prot_O00519 [extracellular] → 2-arachidonoylglycerol [cytosol] + H2O [cytosol] | several | - | FAAH | -
(arm) | 2-arachidonoylglycerol + O2 → pmet_HMR_1350 | cytosol | - | PTGS2 or PTGS1 | -
(No1) | 5.2659e-08 prot_P35354 [extracellular] + pmet_HMR_1350 [cytosol] → 12-hydroperoxyeicosatetraenoate-glyceryl-ester [cytosol] | several | - | PTGS2 | -
(No2) | 5.2659e-08 prot_P23219 [extracellular] + pmet_HMR_1350 [cytosol] → 12-hydroperoxyeicosatetraenoate-glyceryl-ester [cytosol] | several | - | PTGS1 | -